Lactobacillus kunkeei strain LAko (Tjmoutinho/Lactobacillus): Transport
Organism: Apilactobacillus kunkeei
78 reactions and 46 genes.
The model file names no subsystems; reactions are grouped by the subsystem or pathway that their identifiers have in BiGG, VMH, KEGG or MetaCyc, so a group may be only a fragment of its pathway.

1. L-methionine R-oxide transport via ABC system (rxn05614_c)
   H2O [cytosol] + ATP [cytosol] + L-methionine R-oxide [extracellular] → ADP [cytosol] + Phosphate [cytosol] + H+ [cytosol] + L-methionine R-oxide [cytosol]
   Genes: (148814_._8_._peg_._1109 or 148814_._8_._peg_._204 or 148814_._8_._peg_._505) and (148814_._8_._peg_._1111 or 148814_._8_._peg_._205 or 148814_._8_._peg_._506)

2. Lead (Pb+2) ABC transporter (rxn10344_c)
   H2O [cytosol] + ATP [cytosol] + Pb [cytosol] → ADP [cytosol] + Phosphate [cytosol] + H+ [cytosol] + Pb [extracellular]
   Genes: 148814_._8_._peg_._923

3. glycine transport in/out via proton symport (rxn05582_c), EC 2.A.3.1.-
   Glycine [extracellular] + H+ [extracellular] ⇌ Glycine [cytosol] + H+ [cytosol]
   Genes: 148814_._8_._peg_._1329 or 148814_._8_._peg_._1332 or 148814_._8_._peg_._572

4. oligopeptide-transporting ATPase (rxn05542_c), EC 3.6.3.23, 3.A.1.5.-
   H2O [cytosol] + ATP [cytosol] + L-alanylglycine [extracellular] → ADP [cytosol] + Phosphate [cytosol] + H+ [cytosol] + L-alanylglycine [cytosol]
   Genes: 148814_._8_._peg_._1043 or 148814_._8_._peg_._1045 or 148814_._8_._peg_._1044 or (148814_._8_._peg_._1047 or 148814_._8_._peg_._1190 or 148814_._8_._peg_._1224 or 148814_._8_._peg_._1225 or 148814_._8_._peg_._1363 or 148814_._8_._peg_._19)

5. Dipeptide transport via ABC system (ala-thr) (rxn05545_c), EC 3.A.1.5.-
   H2O [cytosol] + ATP [cytosol] + ala-L-Thr-L [extracellular] → ADP [cytosol] + Phosphate [cytosol] + H+ [cytosol] + ala-L-Thr-L [cytosol]
   Genes: 148814_._8_._peg_._1043 or 148814_._8_._peg_._1045 or 148814_._8_._peg_._1044 or (148814_._8_._peg_._1047 or 148814_._8_._peg_._1190 or 148814_._8_._peg_._1224 or 148814_._8_._peg_._1225 or 148814_._8_._peg_._1363 or 148814_._8_._peg_._19)

6. Dipeptide transport via ABC system (ala-glu) (rxn05541_c), EC 3.A.1.5.-
   H2O [cytosol] + ATP [cytosol] + ala-L-glu-L [extracellular] → ADP [cytosol] + Phosphate [cytosol] + H+ [cytosol] + ala-L-glu-L [cytosol]
   Genes: 148814_._8_._peg_._1043 or 148814_._8_._peg_._1045 or 148814_._8_._peg_._1044 or (148814_._8_._peg_._1047 or 148814_._8_._peg_._1190 or 148814_._8_._peg_._1224 or 148814_._8_._peg_._1225 or 148814_._8_._peg_._1363 or 148814_._8_._peg_._19)

7. Cadmium-translocating P-type ATPase (rxn05516_c), EC 3.6.3.3, 3.6.3.46, 3.A.3.-.-
   H2O [cytosol] + ATP [cytosol] + Cd2+ [cytosol] → ADP [cytosol] + Phosphate [cytosol] + H+ [cytosol] + Cd2+ [extracellular]
   Genes: 148814_._8_._peg_._923

8. H2Ot5 (rxn05319_c)
   H2O [cytosol] → H2O [extracellular]

9. Na+/glutamate symport (rxn05298_c)
   L-Glutamate [extracellular] + Na+ [extracellular] ⇌ L-Glutamate [cytosol] + Na+ [cytosol]
   Genes: 148814_._8_._peg_._71

10. oligopeptide-transporting ATPase (rxn05539_c), EC 3.6.3.23, 3.A.1.5.-
   H2O [cytosol] + ATP [cytosol] + Cys-Gly [extracellular] → ADP [cytosol] + Phosphate [cytosol] + H+ [cytosol] + Cys-Gly [cytosol]
   Genes: 148814_._8_._peg_._1043 or 148814_._8_._peg_._1045 or 148814_._8_._peg_._1044 or (148814_._8_._peg_._1047 or 148814_._8_._peg_._1190 or 148814_._8_._peg_._1224 or 148814_._8_._peg_._1225 or 148814_._8_._peg_._1363 or 148814_._8_._peg_._19)

11. D-gluconate transport via proton symport, reversible (rxn05571_c)
   H+ [extracellular] + GLCN [extracellular] ⇌ H+ [cytosol] + GLCN [cytosol]
   Genes: 148814_._8_._peg_._941

12. Ammonia transport via diffusion (rxn05466_c)
   NH3 [extracellular] ⇌ NH3 [cytosol]
   Genes: 148814_._8_._peg_._201

13. arginine/ornithine antiporter (rxn10131_c)
   L-Arginine [extracellular] + Ornithine [cytosol] ⇌ L-Arginine [cytosol] + Ornithine [extracellular]
   Genes: 148814_._8_._peg_._883

14. oligopeptide-transporting ATPase (rxn05535_c), EC 3.6.3.23, 3.A.1.5.-
   H2O [cytosol] + ATP [cytosol] + Gly-Met [extracellular] → ADP [cytosol] + Phosphate [cytosol] + H+ [cytosol] + Gly-Met [cytosol]
   Genes: 148814_._8_._peg_._1043 or 148814_._8_._peg_._1045 or 148814_._8_._peg_._1044 or (148814_._8_._peg_._1047 or 148814_._8_._peg_._1190 or 148814_._8_._peg_._1224 or 148814_._8_._peg_._1225 or 148814_._8_._peg_._1363 or 148814_._8_._peg_._19)

15. phosphate-transporting ATPase (rxn05145_c), EC 3.6.3.27, 3.A.1.7.-, 7.3.2.1
   H2O [cytosol] + ATP [cytosol] + Phosphate [extracellular] ⇌ ADP [cytosol] + 2 Phosphate [cytosol] + H+ [cytosol]
   Genes: (148814_._8_._peg_._945 or 148814_._8_._peg_._946) and (148814_._8_._peg_._949 or 148814_._8_._peg_._950) and 148814_._8_._peg_._947 and 148814_._8_._peg_._948

16. nonpolar-amino-acid-transporting ATPase (rxn05219_c), EC 3.6.3.22
   H2O [cytosol] + ATP [cytosol] + L-Methionine [extracellular] → ADP [cytosol] + Phosphate [cytosol] + L-Methionine [cytosol] + H+ [cytosol]
   Genes: (148814_._8_._peg_._1109 or 148814_._8_._peg_._204 or 148814_._8_._peg_._505) and (148814_._8_._peg_._1111 or 148814_._8_._peg_._205 or 148814_._8_._peg_._506)

17. oligopeptide-transporting ATPase (rxn05533_c), EC 3.6.3.23, 3.A.1.5.-
   H2O [cytosol] + ATP [cytosol] + ala-L-asp-L [extracellular] → ADP [cytosol] + Phosphate [cytosol] + H+ [cytosol] + ala-L-asp-L [cytosol]
   Genes: 148814_._8_._peg_._1043 or 148814_._8_._peg_._1045 or 148814_._8_._peg_._1044 or (148814_._8_._peg_._1047 or 148814_._8_._peg_._1190 or 148814_._8_._peg_._1224 or 148814_._8_._peg_._1225 or 148814_._8_._peg_._1363 or 148814_._8_._peg_._19)

18. Gly-Phe ABC transporters (rxn12850_c), EC 3.A.1.5.-
   H2O [cytosol] + ATP [cytosol] + Gly-Phe [extracellular] → ADP [cytosol] + Phosphate [cytosol] + H+ [cytosol] + Gly-Phe [cytosol]
   Genes: 148814_._8_._peg_._1043 or 148814_._8_._peg_._1045 or 148814_._8_._peg_._1044 or (148814_._8_._peg_._1047 or 148814_._8_._peg_._1190 or 148814_._8_._peg_._1224 or 148814_._8_._peg_._1225 or 148814_._8_._peg_._1363 or 148814_._8_._peg_._19)

19. D-serine transport via proton symport (rxn05649_c), EC 2.A.3.1.-
   H+ [extracellular] + D-Serine [extracellular] ⇌ H+ [cytosol] + D-Serine [cytosol]
   Genes: 148814_._8_._peg_._1329 or 148814_._8_._peg_._1332 or 148814_._8_._peg_._572

20. SERt2 (rxn05307_c), EC 2.A.42.-.-
   L-Serine [extracellular] + H+ [extracellular] ⇌ L-Serine [cytosol] + H+ [cytosol]
   Genes: 148814_._8_._peg_._1329 or 148814_._8_._peg_._1332 or 148814_._8_._peg_._572

21. D-methionine transport via ABC system (rxn05183_c), EC 7.4.2.j
   H2O [cytosol] + ATP [cytosol] + D-Methionine [extracellular] → ADP [cytosol] + Phosphate [cytosol] + H+ [cytosol] + D-Methionine [cytosol]
   Genes: (148814_._8_._peg_._1109 or 148814_._8_._peg_._204 or 148814_._8_._peg_._505) and (148814_._8_._peg_._1111 or 148814_._8_._peg_._205 or 148814_._8_._peg_._506)

22. Butyro-betaine ABC transport (rxn05193_c)
   H2O [cytosol] + ATP [cytosol] + Butyro-betaine [extracellular] → ADP [cytosol] + Phosphate [cytosol] + H+ [cytosol] + Butyro-betaine [cytosol]
   Genes: 148814_._8_._peg_._1116 and 148814_._8_._peg_._1117 and 148814_._8_._peg_._1118

23. Gly-Cys ABC transporters (rxn12848_c), EC 3.A.1.5.-
   H2O [cytosol] + ATP [cytosol] + Gly-Cys [extracellular] → ADP [cytosol] + Phosphate [cytosol] + H+ [cytosol] + Gly-Cys [cytosol]
   Genes: 148814_._8_._peg_._1043 or 148814_._8_._peg_._1045 or 148814_._8_._peg_._1044 or (148814_._8_._peg_._1047 or 148814_._8_._peg_._1190 or 148814_._8_._peg_._1224 or 148814_._8_._peg_._1225 or 148814_._8_._peg_._1363 or 148814_._8_._peg_._19)

24. Xanthine ion-coupled transport (rxn05202_c), EC 2.A.40.-.-
   H+ [extracellular] + XAN [extracellular] ⇌ H+ [cytosol] + XAN [cytosol]
   Genes: 148814_._8_._peg_._1079

25. oligopeptide-transporting ATPase (rxn05547_c), EC 3.6.3.23, 3.A.1.5.-
   H2O [cytosol] + ATP [cytosol] + Gly-Gln [extracellular] → ADP [cytosol] + Phosphate [cytosol] + H+ [cytosol] + Gly-Gln [cytosol]
   Genes: 148814_._8_._peg_._1043 or 148814_._8_._peg_._1045 or 148814_._8_._peg_._1044 or (148814_._8_._peg_._1047 or 148814_._8_._peg_._1190 or 148814_._8_._peg_._1224 or 148814_._8_._peg_._1225 or 148814_._8_._peg_._1363 or 148814_._8_._peg_._19)

26. D-alanine transport via proton symport (rxn05494_c), EC 2.A.3.1.-
   H+ [extracellular] + D-Alanine [extracellular] ⇌ H+ [cytosol] + D-Alanine [cytosol]
   Genes: (148814_._8_._peg_._1329 or 148814_._8_._peg_._1332 or 148814_._8_._peg_._572) or (148814_._8_._peg_._1329 or 148814_._8_._peg_._1332 or 148814_._8_._peg_._572)

27. Mg2+-importing ATPase (rxn10571_c), EC 3.6.3.2, 7.2.2.m
   H2O [cytosol] + ATP [cytosol] + Mg [extracellular] → ADP [cytosol] + Phosphate [cytosol] + H+ [cytosol] + Mg [cytosol]

28. L-lysine reversible transport via proton symport (rxn09674_c)
   L-Lysine [extracellular] + H+ [extracellular] ⇌ L-Lysine [cytosol] + H+ [cytosol]
   Genes: 148814_._8_._peg_._1016

29. Glycine betaine transport via ABC system (rxn05181_c), EC 3.A.1.12.-
   H2O [cytosol] + ATP [cytosol] + BET [extracellular] → ADP [cytosol] + Phosphate [cytosol] + H+ [cytosol] + BET [cytosol]
   Genes: (148814_._8_._peg_._1116 and 148814_._8_._peg_._1117 and 148814_._8_._peg_._1118) or 148814_._8_._peg_._1116

30. Gly-Try ABC transporters (rxn12851_c), EC 3.A.1.5.-
   H2O [cytosol] + ATP [cytosol] + Gly-Tyr [extracellular] → ADP [cytosol] + Phosphate [cytosol] + H+ [cytosol] + Gly-Tyr [cytosol]
   Genes: 148814_._8_._peg_._1043 or 148814_._8_._peg_._1045 or 148814_._8_._peg_._1044 or (148814_._8_._peg_._1047 or 148814_._8_._peg_._1190 or 148814_._8_._peg_._1224 or 148814_._8_._peg_._1225 or 148814_._8_._peg_._1363 or 148814_._8_._peg_._19)

31. ATP phosphohydrolase (ferric-ion-transporting) (rxn05195_c), EC 3.6.3.30, 7.2.2.e
   H2O [cytosol] + ATP [cytosol] + fe3 [extracellular] → ADP [cytosol] + Phosphate [cytosol] + H+ [cytosol] + fe3 [cytosol]

32. Proton sodium antiport (rxn05209_c)
   H+ [cytosol] + Na+ [extracellular] ⇌ H+ [extracellular] + Na+ [cytosol]
   Genes: 148814_._8_._peg_._42 or 148814_._8_._peg_._429 or 148814_._8_._peg_._429

33. manganese transport in via proton symport (rxn05618_c), EC 2.A.55.-.-
   Mn2+ [extracellular] + H+ [extracellular] → Mn2+ [cytosol] + H+ [cytosol]
   Genes: 148814_._8_._peg_._1205 or 148814_._8_._peg_._142 or 148814_._8_._peg_._54

34. arsenobetaine transport in via ABC system (rxn05504_c)
   H2O [cytosol] + ATP [cytosol] + ARSENOBETAINE [extracellular] → ADP [cytosol] + Phosphate [cytosol] + H+ [cytosol] + ARSENOBETAINE [cytosol]
   Genes: 148814_._8_._peg_._1116 and 148814_._8_._peg_._1117 and 148814_._8_._peg_._1118

35. L-methionine S-oxide transport via ABC system (rxn05613_c)
   H2O [cytosol] + ATP [cytosol] + L-Methionine S-oxide [extracellular] → ADP [cytosol] + Phosphate [cytosol] + H+ [cytosol] + L-Methionine S-oxide [cytosol]
   Genes: (148814_._8_._peg_._1109 or 148814_._8_._peg_._204 or 148814_._8_._peg_._505) and (148814_._8_._peg_._1111 or 148814_._8_._peg_._205 or 148814_._8_._peg_._506)

36. Mercury (Hg+2) ABC transporter (rxn10343_c)
   H2O [cytosol] + ATP [cytosol] + Hg2+ [cytosol] → ADP [cytosol] + Phosphate [cytosol] + H+ [cytosol] + Hg2+ [extracellular]
   Genes: 148814_._8_._peg_._923

37. oligopeptide-transporting ATPase (rxn05544_c), EC 3.6.3.23, 3.A.1.5.-
   H2O [cytosol] + ATP [cytosol] + Ala-Leu [extracellular] → ADP [cytosol] + Phosphate [cytosol] + H+ [cytosol] + Ala-Leu [cytosol]
   Genes: 148814_._8_._peg_._1043 or 148814_._8_._peg_._1045 or 148814_._8_._peg_._1044 or (148814_._8_._peg_._1047 or 148814_._8_._peg_._1190 or 148814_._8_._peg_._1224 or 148814_._8_._peg_._1225 or 148814_._8_._peg_._1363 or 148814_._8_._peg_._19)

38. oligopeptide-transporting ATPase (rxn05537_c), EC 3.6.3.23
   H2O [cytosol] + ATP [cytosol] + gly-asp-L [extracellular] → ADP [cytosol] + Phosphate [cytosol] + H+ [cytosol] + gly-asp-L [cytosol]
   Genes: 148814_._8_._peg_._1043 or 148814_._8_._peg_._1045 or 148814_._8_._peg_._1044 or (148814_._8_._peg_._1047 or 148814_._8_._peg_._1190 or 148814_._8_._peg_._1224 or 148814_._8_._peg_._1225 or 148814_._8_._peg_._1363 or 148814_._8_._peg_._19)

39. monosaccharide-transporting ATPase (rxn05160_c), EC 3.6.3.17
   H2O [cytosol] + ATP [cytosol] + D-Ribose [extracellular] → ADP [cytosol] + Phosphate [cytosol] + H+ [cytosol] + D-Ribose [cytosol]
   Genes: 148814_._8_._peg_._942

40. Hypoxanthine ion-coupled transport (rxn05201_c)
   H+ [extracellular] + HYXN [extracellular] ⇌ H+ [cytosol] + HYXN [cytosol]
   Genes: 148814_._8_._peg_._1336

41. Crotono-betaine ABC transport (rxn05192_c)
   H2O [cytosol] + ATP [cytosol] + crotonobetaine [extracellular] → ADP [cytosol] + Phosphate [cytosol] + H+ [cytosol] + crotonobetaine [cytosol]
   Genes: 148814_._8_._peg_._1116 and 148814_._8_._peg_._1117 and 148814_._8_._peg_._1118

42. Dipeptide transport via ABC system (gly-pro-L) (rxn05538_c), EC 3.A.1.5.-
   H2O [cytosol] + ATP [cytosol] + gly-pro-L [extracellular] → ADP [cytosol] + Phosphate [cytosol] + H+ [cytosol] + gly-pro-L [cytosol]
   Genes: 148814_._8_._peg_._1043 or 148814_._8_._peg_._1045 or 148814_._8_._peg_._1044 or (148814_._8_._peg_._1047 or 148814_._8_._peg_._1190 or 148814_._8_._peg_._1224 or 148814_._8_._peg_._1225 or 148814_._8_._peg_._1363 or 148814_._8_._peg_._19)

43. Gly-Leu ABC transporters (rxn12849_c), EC 3.A.1.5.-
   H2O [cytosol] + ATP [cytosol] + Gly-Leu [extracellular] → ADP [cytosol] + Phosphate [cytosol] + H+ [cytosol] + Gly-Leu [cytosol]
   Genes: 148814_._8_._peg_._1043 or 148814_._8_._peg_._1045 or 148814_._8_._peg_._1044 or (148814_._8_._peg_._1047 or 148814_._8_._peg_._1190 or 148814_._8_._peg_._1224 or 148814_._8_._peg_._1225 or 148814_._8_._peg_._1363 or 148814_._8_._peg_._19)

44. Biotin ABC transporter (rxn05223_c)
   H2O [cytosol] + ATP [cytosol] + BIOT [extracellular] → ADP [cytosol] + Phosphate [cytosol] + H+ [cytosol] + BIOT [cytosol]
   Genes: 148814_._8_._peg_._181

45. O2 transport via diffusion (rxn05468_c)
   O2 [extracellular] ⇌ O2 [cytosol]

46. Dipeptide transport via ABC system (gly-glu) (rxn05534_c)
   H2O [cytosol] + ATP [cytosol] + gly-glu-L [extracellular] → ADP [cytosol] + Phosphate [cytosol] + H+ [cytosol] + gly-glu-L [cytosol]
   Genes: 148814_._8_._peg_._1043 or 148814_._8_._peg_._1045 or 148814_._8_._peg_._1044 or (148814_._8_._peg_._1047 or 148814_._8_._peg_._1190 or 148814_._8_._peg_._1224 or 148814_._8_._peg_._1225 or 148814_._8_._peg_._1363 or 148814_._8_._peg_._19)

47. oligopeptide-transporting ATPase (rxn05540_c), EC 3.6.3.23, 3.A.1.5.-
   H2O [cytosol] + ATP [cytosol] + Ala-Gln [extracellular] → ADP [cytosol] + Phosphate [cytosol] + H+ [cytosol] + Ala-Gln [cytosol]
   Genes: 148814_._8_._peg_._1043 or 148814_._8_._peg_._1045 or 148814_._8_._peg_._1044 or (148814_._8_._peg_._1047 or 148814_._8_._peg_._1190 or 148814_._8_._peg_._1224 or 148814_._8_._peg_._1225 or 148814_._8_._peg_._1363 or 148814_._8_._peg_._19)

48. Uracil permease (rxn05197_c), EC 2.A.40.-.-
   H+ [extracellular] + Uracil [extracellular] ⇌ H+ [cytosol] + Uracil [cytosol]
   Genes: 148814_._8_._peg_._815

49. Dipeptide transport via ABC system (met-ala) (rxn05536_c), EC 3.A.1.5.-
   H2O [cytosol] + ATP [cytosol] + met-L-ala-L [extracellular] → ADP [cytosol] + Phosphate [cytosol] + H+ [cytosol] + met-L-ala-L [cytosol]
   Genes: 148814_._8_._peg_._1043 or 148814_._8_._peg_._1045 or 148814_._8_._peg_._1044 or (148814_._8_._peg_._1047 or 148814_._8_._peg_._1190 or 148814_._8_._peg_._1224 or 148814_._8_._peg_._1225 or 148814_._8_._peg_._1363 or 148814_._8_._peg_._19)

50. Dipeptide transport via ABC system (gly-asn) (rxn05546_c), EC 3.A.1.5.-
   H2O [cytosol] + ATP [cytosol] + gly-asn-L [extracellular] → ADP [cytosol] + Phosphate [cytosol] + H+ [cytosol] + gly-asn-L [cytosol]
   Genes: 148814_._8_._peg_._1043 or 148814_._8_._peg_._1045 or 148814_._8_._peg_._1044 or (148814_._8_._peg_._1047 or 148814_._8_._peg_._1190 or 148814_._8_._peg_._1224 or 148814_._8_._peg_._1225 or 148814_._8_._peg_._1363 or 148814_._8_._peg_._19)

51. Potassium uptake (rxn05206_c), EC 1.A.1.-.-
   K+ [extracellular] ⇌ K+ [cytosol]
   Genes: 148814_._8_._peg_._1301 or 148814_._8_._peg_._1302

52. oligopeptide-transporting ATPase (rxn05543_c), EC 3.6.3.23, 3.A.1.5.-
   H2O [cytosol] + ATP [cytosol] + Ala-His [extracellular] → ADP [cytosol] + Phosphate [cytosol] + H+ [cytosol] + Ala-His [cytosol]
   Genes: 148814_._8_._peg_._1043 or 148814_._8_._peg_._1045 or 148814_._8_._peg_._1044 or (148814_._8_._peg_._1047 or 148814_._8_._peg_._1190 or 148814_._8_._peg_._1224 or 148814_._8_._peg_._1225 or 148814_._8_._peg_._1363 or 148814_._8_._peg_._19)

53. thiamine transport via ABC system (rxn05177_c), EC 7.6.2.p
   H2O [cytosol] + ATP [cytosol] + Thiamin [extracellular] → ADP [cytosol] + Phosphate [cytosol] + H+ [cytosol] + Thiamin [cytosol]
   Genes: 148814_._8_._peg_._1074

54. CO2 transporter via diffusion (rxn05467_c)
   CO2 [extracellular] ⇌ CO2 [cytosol]

55. cobalt transport in/out via permease (no H+) (rxn10474_c)
   Co2+ [extracellular] → Co2+ [cytosol]

56. riboflavin transport in via proton symport (rxn05645_c)
   H+ [extracellular] + Riboflavin [extracellular] → H+ [cytosol] + Riboflavin [cytosol]

57. L-valine transport in via proton symport (rxn05669_c)
   H+ [extracellular] + L-Valine [extracellular] → H+ [cytosol] + L-Valine [cytosol]

58. Nucleoside transport (GTP) (rxn12663_c)
   GTP [extracellular] → GTP [cytosol]

59. chlorideion transport out via diffusion (rxn10473_c)
   Cl- [extracellular] → Cl- [cytosol]

60. Cobinamide transport via ABC system (rxn10449_c), EC 7.6.2.g
   H2O [cytosol] + ATP [cytosol] + Cobinamide [extracellular] → ADP [cytosol] + Phosphate [cytosol] + H+ [cytosol] + Cobinamide [cytosol]

61. L-tryptophan transport in via proton symport (rxn05663_c), EC 2.A.3.1.-
   L-Tryptophan [extracellular] + H+ [extracellular] → L-Tryptophan [cytosol] + H+ [cytosol]

62. NADP transporter (rxn13360_c)
   NADP [extracellular] → NADP [cytosol]

63. Dinucleoside transport (dGTP) (rxn12648_c)
   dGTP [extracellular] → dGTP [cytosol]

64. ZN2t4 (rxn05315_c)
   Zn2+ [extracellular] + H+ [cytosol] + K+ [cytosol] → Zn2+ [cytosol] + H+ [extracellular] + K+ [extracellular]

65. Menaquinone transport (rxn12664_c)
   Menaquinone 7 [extracellular] → Menaquinone 7 [cytosol]

66. NADH dehydrogenase (demethylmenaquinone-8 & 2.8 protons) (rxn10124_c), EC 1.6.5.3
   NAD [cytosol] + 2.8 H+ [extracellular] + 2-Demethylmenaquinol 8 [cytosol] → NADH [cytosol] + 3.8 H+ [cytosol] + 2-Demethylmenaquinone 8 [cytosol]

67. calcium transport in/out via proton antiporter (rxn05514_c), EC 2.A.19.-.-
   Ca2+ [extracellular] + H+ [cytosol] → Ca2+ [cytosol] + H+ [extracellular]

68. sulfate transport in via proton symport (rxn05651_c), EC 2.A.53.-.-
   Sulfate [extracellular] + H+ [extracellular] → Sulfate [cytosol] + H+ [cytosol]

69. Octadecanoate transport via proton symport (rxn10161_c)
   H+ [extracellular] + ocdca [extracellular] → H+ [cytosol] + ocdca [cytosol]

70. CoA transporter (rxn10832_c)
   CoA [extracellular] → CoA [cytosol]

71. 4-Hydroxybenzoate transport via proton symport (rxn12549_c)
   H+ [extracellular] + 4-Hydroxybenzoate [extracellular] → H+ [cytosol] + 4-Hydroxybenzoate [cytosol]

72. Dextrin transport in via proton symport (rxn05531_c)
   H+ [extracellular] + Dextrin [extracellular] → H+ [cytosol] + Dextrin [cytosol]

73. Branched chain amino acid:H+ symporter (Isoleucine) (rxn05244_c)
   H+ [extracellular] + L-Isoleucine [extracellular] → H+ [cytosol] + L-Isoleucine [cytosol]

74. spermidine transport via ABC system (rxn05175_c), EC 3.6.3.31
   H2O [cytosol] + ATP [cytosol] + Spermidine [extracellular] → ADP [cytosol] + Phosphate [cytosol] + H+ [cytosol] + Spermidine [cytosol]

75. Heme transport via ABC system (rxn05148_c)
   H2O [cytosol] + ATP [cytosol] + Heme [extracellular] → ADP [cytosol] + Phosphate [cytosol] + Heme [cytosol] + H+ [cytosol]

76. folate transport via proton simport (rxn05255_c)
   H+ [extracellular] + Folate [extracellular] → H+ [cytosol] + Folate [cytosol]

77. Copper transport via ABC system (rxn10481_c)
   H2O [cytosol] + ATP [cytosol] + Cu2+ [extracellular] → ADP [cytosol] + Phosphate [cytosol] + Cu2+ [cytosol] + H+ [cytosol]
   Genes: 148814_._8_._peg_._923

78. Copper-transporting ATPase (rxn05528_c), EC 3.6.3.-, 3.6.3.4, 3.A.3.-.-
   H2O [cytosol] + ATP [cytosol] + Cu2+ [cytosol] → ADP [cytosol] + Phosphate [cytosol] + Cu2+ [extracellular] + H+ [cytosol]
   Genes: 148814_._8_._peg_._923